One subsystem of AGORA2 Escherichia coli KTE66, a genome-scale metabolic model of Escherichia coli KTE66, version 2.01: 210 reactions and 72 genes (part 1 of 2).

1. 2-Acyl-1-(1-alkenyl)-sn-glycero-3-phosphate hydrolase
   2-Acyl-1-(1-Alkenyl)-Sn-Glycero-3-Phosphate + H2O <-> 1-Alkenyl-2-acylglycerol + 2 H+ + phosphate  (cytosol)
   Genes: WP_001307855.1

2. CDPcholine:1-alkenyl-2-acylglycerol cholinephosphotransferase
   1-Alkenyl-2-acylglycerol + CDPcholine <-> Choline plasmalogen + CMP + H+  (cytosol)
   Genes: WP_001308745.1

3. Acetyl-CoA:1-alkyl-sn-glycero-3-phosphate 2-O-acetyltransferase
   1-alkyl-sn-glycerol 3-phosphate(1-) + Acetyl-CoA + H+ <-> 2-Acetyl-1-alkyl-sn-glycero-3-phosphate + CoA  (cytosol)
   Genes: WP_000989419.1 or A1U5_RS13370

4. 14-methyl-hexa-decanoyl-ACP[acyl-carrier-protein] transferase, EC 2.3.1.180
   14-methyl-hexa-decanoyl-ACP + CoA <-> acyl carrier protein + fa12coa,Anteiso-C17:0 CoA Anteisoheptadecanoyl-CoA  (cytosol)
   Genes: A1U5_RS16490

5. 2-methylbutanoyl-CoA[acyl-carrier-protein] transferase, EC 2.3.1.180
   2-methylbutanoyl-CoA(4-) + acyl carrier protein <-> 2-methylbutanoyl-ACP,2-methylbutyryl-ACP + CoA  (cytosol)
   Genes: A1U5_RS16490

6. 12-methyl-tetra-decanoyl-ACP[acyl-carrier-protein] transferase, EC 2.3.1.180
   12-methyl-tetra-decanoyl-ACP + CoA <-> acyl carrier protein + fa4coa,Anteiso-C15:0 CoA Anteisopentadecanoyl-CoA  (cytosol)
   Genes: A1U5_RS16490

7. 2-methylpropionyl-CoA[acyl-carrier-protein] transferase, EC 2.3.1.180
   acyl carrier protein + isobutyryl-CoA(4-) <-> 2-methylpropionyl-ACP,isobutyryl-ACP + CoA  (cytosol)
   Genes: A1U5_RS16490

8. 14-methyl-pentadecanoyl-ACP[acyl-carrier-protein] transferase, EC 2.3.1.180
   14-methyl-pentadecanoyl-ACP + CoA <-> acyl carrier protein + fa6coa,Iso-C16:0 CoA Isohexadecanoyl-CoA  (cytosol)
   Genes: A1U5_RS16490

9. 15-methyl-hexa-decanoyl-ACP[acyl-carrier-protein] transferase, EC 2.3.1.180
   15-methyl-hexa-decanoyl-ACP + CoA <-> acyl carrier protein + fa11coa, Iso-C17:0 CoA Isoheptadecanoyl-CoA  (cytosol)
   Genes: A1U5_RS16490

10. 13-methyl-tetra-decanoyl-ACP[acyl-carrier-protein] transferase, EC 2.3.1.180
   13-methyl-tetra-decanoyl-ACP + CoA <-> acyl carrier protein + fa3coa,Iso-C15:0 CoA Isopentadecanoyl-CoA  (cytosol)
   Genes: A1U5_RS16490

11. 12-methyl-tridecanoyl-ACP[acyl-carrier-protein] transferase, EC 2.3.1.180
   12-methyl-tridecanoyl-ACP + CoA <-> acyl carrier protein + fa1coa,Iso-C14:0 CoA Isotetradecanoyl-CoA  (cytosol)
   Genes: A1U5_RS16490

12. 3-methylbutanoyl-CoA[acyl-carrier-protein] transferase, EC 2.3.1.180
   acyl carrier protein + Isovaleryl-CoA <-> 3-methylbutanoyl-ACP,isovaleryl-ACP + CoA  (cytosol)
   Genes: A1U5_RS16490

13. hexadecanoyl-ACP[acyl-carrier-protein] transferase, EC 2.3.1.180
   CoA + Palmitoyl-ACP (n-C16:0ACP) <-> acyl carrier protein + Palmitoyl-CoA (n-C16:0CoA)  (cytosol)
   Genes: A1U5_RS16490

14. stearyl-ACP[acyl-carrier-protein] transferase, EC 2.3.1.180
   CoA + Octadecanoyl-ACP (n-C18:0ACP) <-> acyl carrier protein + Stearoyl-CoA (n-C18:0CoA)  (cytosol)
   Genes: A1U5_RS16490

15. tetradecanoyl-ACP[acyl-carrier-protein] transferase, EC 2.3.1.180
   CoA + Myristoyl-ACP (n-C14:0ACP) <-> acyl carrier protein + Tetradecanoyl-CoA (n-C14:0CoA)  (cytosol)
   Genes: A1U5_RS16490

16. myristoyl-1-acylglycerol-3-phosphate O-acyltransferase, EC 2.3.1.51
   1-tetradecanoyl-sn-glycerol 3-phosphate + Tetradecanoyl-CoA (n-C14:0CoA) -> CoA + 1,2-ditetradecanoyl-sn-glycerol 3-phosphate  (cytosol)
   Genes: A1U5_RS05605 or WP_000965711.1

17. CDP-diacylglycerol synthetase (n-C14:0), EC 2.7.7.41
   CTP + H+ + 1,2-ditetradecanoyl-sn-glycerol 3-phosphate -> CDP-1,2-ditetradecanoylglycerol + Diphosphate  (cytosol)
   Genes: A1U5_RS14925 or WP_000922437.1 or A1U5_RS21040

18. CDP-Diacylglycerol pyrophostatase (n-C14:0), EC 3.6.1.26
   CDP-1,2-ditetradecanoylglycerol + H2O -> CMP + 2 H+ + 1,2-ditetradecanoyl-sn-glycerol 3-phosphate  (cytosol)
   Genes: WP_000708998.1 or A1U5_RS01180

19. Phosphatidylglycerol synthase (n-C14:0), EC 2.7.8.5
   CDP-1,2-ditetradecanoylglycerol + Glycerol 3-phosphate -> CMP + H+ + Phosphatidylglycerophosphate (ditetradecanoyl, n-C14:0)  (cytosol)
   Genes: A1U5_RS12550 or A1U5_RS14930 or WP_001160187.1

20. phosphatidylglycerol phosphate phosphatase (n-C14:0), EC 3.1.3.27
   H2O + Phosphatidylglycerophosphate (ditetradecanoyl, n-C14:0) -> Phosphatidylglycerol (ditetradecanoyl, n-C14:0) + phosphate  (cytosol)
   Genes: (A1U5_RS19820 or WP_000154043.1) or (WP_001256550.1 or A1U5_RS15660)

21. myristoyl-cardiolipin synthase, EC 2.7.8.-
   2 Phosphatidylglycerol (ditetradecanoyl, n-C14:0) <-> cardiolipin (tetratetradecanoyl, n-C14:0) + Glycerol  (cytosol)
   Genes: A1U5_RS15815 or A1U5_RS17940

22. palmitoyl-cardiolipin synthase, EC 2.7.8.-
   2 Phosphatidylglycerol (dihexadecanoyl, n-C16:0) <-> cardiolipin (tetrahexadecanoyl, n-C16:0) + Glycerol  (cytosol)
   Genes: A1U5_RS15815 or A1U5_RS17940

23. stearoyl-cardiolipin synthase, EC 2.7.8.-
   2 Phosphatidylglycerol (dioctadecanoyl, n-C18:0) <-> cardiolipin (tetraoctadecanoyl, n-C18:0) + Glycerol  (cytosol)
   Genes: A1U5_RS15815 or A1U5_RS17940

24. anteisopentadecanoyl-cardiolipin synthase, EC 2.7.8.-
   2 Phosphatidylglycerol (12-methyl-tetradecanoyl, anteiso-C15) <-> cardiolipin (12-methyl-tetradecanoyl, anteiso-C15) + Glycerol  (cytosol)
   Genes: A1U5_RS17940 or A1U5_RS15815

25. anteisoheptadecanoyl-cardiolipin synthase, EC 2.7.8.-
   2 Phosphatidylglycerol (14-methyl-hexadecanoyl, anteiso-C17) <-> cardiolipin (14-methyl-hexadecanoyl, anteiso-C17) + Glycerol  (cytosol)
   Genes: A1U5_RS15815 or A1U5_RS17940

26. isotetradecanoyl-cardiolipin synthase, EC 2.7.8.-
   2 Phosphatidylglycerol (12-methyltridecanoyl, iso-C14) <-> cardiolipin (12-methyl-tridecanoyl, iso-C14) + Glycerol  (cytosol)
   Genes: A1U5_RS15815 or A1U5_RS17940

27. isopentadecanoyl-cardiolipin synthase, EC 2.7.8.-
   2 Phosphatidylglycerol (13-methyltetradecanoyl, iso-C15) <-> cardiolipin (13-methyl-tetradecanoyl, iso-C15) + Glycerol  (cytosol)
   Genes: A1U5_RS17940 or A1U5_RS15815

28. isohexadecanoyl-cardiolipin synthase, EC 2.7.8.-
   2 Phosphatidylglycerol (14-methylpentadecanoyl, iso-C16) <-> cardiolipin (14-methyl-pentadecanoyl, iso-C16) + Glycerol  (cytosol)
   Genes: A1U5_RS17940 or A1U5_RS15815

29. isoheptadecanoyl-cardiolipin synthase, EC 2.7.8.-
   2 Phosphatidylglycerol (15-methyl-hexadecanoyl, iso-C17) <-> cardiolipin (15-methyl-hexadecanoyl, iso-C17) + Glycerol  (cytosol)
   Genes: A1U5_RS17940 or A1U5_RS15815

30. Glycerol dehydrogenase, EC 1.1.1.6
   Glycerol + NAD+ -> glycerone + H+ + NADH  (cytosol)
   Genes: (A1U5_RS18770 or A1U5_RS01045 or WP_000373992.1) or (WP_000373992.1 or A1U5_RS01045 or A1U5_RS18770)

31. Glycerol Kinase, EC 2.7.1.30
   ATP + Glycerol -> ADP + Glycerol 3-phosphate + H+  (cytosol)
   Genes: WP_000136788.1 or A1U5_RS01140

32. glycerol-3-phosphate acyltransferase (C12:0), EC 2.3.1.15
   Dodecanoyl-ACP (n-C12:0ACP) + Glycerol 3-phosphate -> 1-acyl-sn-glycerol 3-phosphate(2-) + acyl carrier protein  (cytosol)
   Genes: (A1U5_RS00525 or WP_001272796.1) or (A1U5_RS05400 and A1U5_RS16500)

33. 1-tetradecanoyl-sn-glycerol 3-phosphate O-acyltransferase (n-C12:0), EC 2.3.1.51
   1-acyl-sn-glycerol 3-phosphate(2-) + Dodecanoyl-ACP (n-C12:0ACP) -> acyl carrier protein + 1,2-didodecanoyl-sn-glycerol 3-phosphate  (cytosol)
   Genes: A1U5_RS05605 or WP_000965711.1

34. CDP-diacylglycerol synthetase (n-C12:0), EC 2.7.7.41
   CTP + H+ + 1,2-didodecanoyl-sn-glycerol 3-phosphate -> CDP-1,2-didodecanoylglycerol + Diphosphate  (cytosol)
   Genes: WP_000922437.1 or A1U5_RS14925 or A1U5_RS21040

35. CDP-Diacylglycerol pyrophostatase (n-C12:0), EC 3.6.1.26
   CDP-1,2-didodecanoylglycerol + H2O -> CMP + 2 H+ + 1,2-didodecanoyl-sn-glycerol 3-phosphate  (cytosol)
   Genes: WP_000708998.1 or A1U5_RS01180

36. Phosphatidylglycerol synthase (n-C12:0), EC 2.7.8.5
   CDP-1,2-didodecanoylglycerol + Glycerol 3-phosphate -> CMP + H+ + Phosphatidylglycerophosphate (didodecanoyl, n-C12:0)  (cytosol)
   Genes: WP_001160187.1 or A1U5_RS14930 or A1U5_RS12550

37. phosphatidylglycerol phosphate phosphatase (n-C14:0), EC 3.1.3.27
   H2O + Phosphatidylglycerophosphate (didodecanoyl, n-C12:0) -> Phosphatidylglycerol (didodecanoyl, n-C12:0) + phosphate  (cytosol)
   Genes: (A1U5_RS19820 or WP_000154043.1) or (WP_001256550.1 or A1U5_RS15660)

38. Phosphatidylserine syntase (n-C12:0), EC 2.7.8.8
   CDP-1,2-didodecanoylglycerol + L-serine -> CMP + H+ + phosphatidylserine (didodecanoyl, n-C12:0)  (cytosol)
   Genes: A1U5_RS08665

39. Phosphatidylserine decarboxylase (n-C12:0), EC 4.1.1.65
   H+ + phosphatidylserine (didodecanoyl, n-C12:0) -> CO2 + phosphatidylethanolamine (didodecanoyl, n-C12:0)  (cytosol)
   Genes: A1U5_RS22950

40. Lysophospholipase L1 (2-acylglycerophosphotidate, n-C12:0), EC 3.1.1.5
   1-acyl-sn-glycerol 3-phosphate(2-) + H2O -> laurate + Glycerol 3-phosphate + H+  (cytosol)
   Genes: WP_001560193.1 or A1U5_RS01640

41. glycerol-3-phosphate acyltransferase (C14:0), EC 2.3.1.15
   Glycerol 3-phosphate + Myristoyl-ACP (n-C14:0ACP) -> 1-tetradecanoyl-sn-glycerol 3-phosphate + acyl carrier protein  (cytosol)
   Genes: (WP_001272796.1 or A1U5_RS00525) or (A1U5_RS16500 and A1U5_RS05400)

42. 1-tetradecanoyl-sn-glycerol 3-phosphate O-acyltransferase (n-C14:0), EC 2.3.1.51
   1-tetradecanoyl-sn-glycerol 3-phosphate + Myristoyl-ACP (n-C14:0ACP) -> acyl carrier protein + 1,2-ditetradecanoyl-sn-glycerol 3-phosphate  (cytosol)
   Genes: WP_000965711.1 or A1U5_RS05605

43. Lysophospholipase L1 (2-acylglycerophosphotidate, n-C14:0), EC 3.1.1.5
   1-tetradecanoyl-sn-glycerol 3-phosphate + H2O -> Glycerol 3-phosphate + H+ + tetradecanoate (n-C14:0)  (cytosol)
   Genes: A1U5_RS01640 or WP_001560193.1

44. glycerol-3-phosphate acyltransferase (C14:1), EC 2.3.1.15
   Glycerol 3-phosphate + cis-tetradec-7-enoyl-[acyl-carrier protein] (n-C14:1) -> 1-tetradec-7-enoyl-sn-glycerol 3-phosphate + acyl carrier protein  (cytosol)
   Genes: (A1U5_RS00525 or WP_001272796.1) or (A1U5_RS05400 and A1U5_RS16500)

45. 1-tetradec-7-enoyl-sn-glycerol 3-phosphate O-acyltransferase (n-C14:1), EC 2.3.1.51
   1-tetradec-7-enoyl-sn-glycerol 3-phosphate + cis-tetradec-7-enoyl-[acyl-carrier protein] (n-C14:1) -> acyl carrier protein + 1,2-ditetradec-7-enoyl-sn-glycerol 3-phosphate  (cytosol)
   Genes: A1U5_RS05605 or WP_000965711.1

46. CDP-diacylglycerol synthetase (n-C14:1), EC 2.7.7.41
   CTP + H+ + 1,2-ditetradec-7-enoyl-sn-glycerol 3-phosphate -> CDP-1,2-ditetradec-7-enoylglycerol + Diphosphate  (cytosol)
   Genes: A1U5_RS21040 or WP_000922437.1 or A1U5_RS14925

47. CDP-Diacylglycerol pyrophostatase (n-C14:1), EC 3.6.1.26
   CDP-1,2-ditetradec-7-enoylglycerol + H2O -> CMP + 2 H+ + 1,2-ditetradec-7-enoyl-sn-glycerol 3-phosphate  (cytosol)
   Genes: A1U5_RS01180 or WP_000708998.1

48. Phosphatidylglycerol synthase (n-C14:1), EC 2.7.8.5
   CDP-1,2-ditetradec-7-enoylglycerol + Glycerol 3-phosphate -> CMP + H+ + Phosphatidylglycerophosphate (ditetradec-7-enoyl, n-C14:1)  (cytosol)
   Genes: A1U5_RS12550 or A1U5_RS14930 or WP_001160187.1

49. phosphatidylglycerol phosphate phosphatase (n-C14:1), EC 3.1.3.27
   H2O + Phosphatidylglycerophosphate (ditetradec-7-enoyl, n-C14:1) -> Phosphatidylglycerol (ditetradec-7-enoyl, n-C14:1) + phosphate  (cytosol)
   Genes: (WP_000154043.1 or A1U5_RS19820) or (A1U5_RS15660 or WP_001256550.1)

50. Phosphatidylserine syntase (n-C14:1), EC 2.7.8.8
   CDP-1,2-ditetradec-7-enoylglycerol + L-serine -> CMP + H+ + phosphatidylserine (ditetradec-7-enoyl, n-C14:1)  (cytosol)
   Genes: A1U5_RS08665

51. Phosphatidylserine decarboxylase (n-C14:1), EC 4.1.1.65
   H+ + phosphatidylserine (ditetradec-7-enoyl, n-C14:1) -> CO2 + phosphatidylethanolamine (ditetradec-7-enoyl, n-C14:1)  (cytosol)
   Genes: A1U5_RS22950

52. Lysophospholipase L1 (2-acylglycerophosphotidate, n-C14:1), EC 3.1.1.5
   1-tetradec-7-enoyl-sn-glycerol 3-phosphate + H2O -> Glycerol 3-phosphate + H+ + tetradecenoate (n-C14:1)  (cytosol)
   Genes: WP_001560193.1 or A1U5_RS01640

53. glycerol-3-phosphate acyltransferase (C16:0), EC 2.3.1.15
   Glycerol 3-phosphate + Palmitoyl-ACP (n-C16:0ACP) -> 1-hexadecanoyl-sn-glycerol 3-phosphate + acyl carrier protein  (cytosol)
   Genes: (WP_001272796.1 or A1U5_RS00525) or (A1U5_RS16500 and A1U5_RS05400)

54. palmitoyl-1-acylglycerol-3-phosphate O-acyltransferase, EC 2.3.1.51
   1-hexadecanoyl-sn-glycerol 3-phosphate + Palmitoyl-CoA (n-C16:0CoA) -> CoA + 1,2-dihexadecanoyl-sn-glycerol 3-phosphate  (cytosol)
   Genes: WP_000965711.1 or A1U5_RS05605

55. CDP-diacylglycerol synthetase (n-C16:0), EC 2.7.7.41
   CTP + H+ + 1,2-dihexadecanoyl-sn-glycerol 3-phosphate -> CDP-1,2-dihexadecanoylglycerol + Diphosphate  (cytosol)
   Genes: A1U5_RS14925 or WP_000922437.1 or A1U5_RS21040

56. CDP-Diacylglycerol pyrophostatase (n-C16:0), EC 3.6.1.26
   CDP-1,2-dihexadecanoylglycerol + H2O -> CMP + 2 H+ + 1,2-dihexadecanoyl-sn-glycerol 3-phosphate  (cytosol)
   Genes: WP_000708998.1 or A1U5_RS01180

57. Phosphatidylglycerol synthase (n-C16:0), EC 2.7.8.5
   CDP-1,2-dihexadecanoylglycerol + Glycerol 3-phosphate -> CMP + H+ + Phosphatidylglycerophosphate (dihexadecanoyl, n-C16:0)  (cytosol)
   Genes: WP_001160187.1 or A1U5_RS12550 or A1U5_RS14930

58. phosphatidylglycerol phosphate phosphatase (n-C16:0), EC 3.1.3.27
   H2O + Phosphatidylglycerophosphate (dihexadecanoyl, n-C16:0) -> Phosphatidylglycerol (dihexadecanoyl, n-C16:0) + phosphate  (cytosol)
   Genes: (A1U5_RS19820 or WP_000154043.1) or (WP_001256550.1 or A1U5_RS15660)

59. Phosphatidylserine syntase (n-C16:0), EC 2.7.8.8
   CDP-1,2-dihexadecanoylglycerol + L-serine -> CMP + H+ + phosphatidylserine (dihexadecanoyl, n-C16:0)  (cytosol)
   Genes: A1U5_RS08665

60. Phosphatidylserine decarboxylase (n-C16:0), EC 4.1.1.65
   H+ + phosphatidylserine (dihexadecanoyl, n-C16:0) -> CO2 + phosphatidylethanolamine (dihexadecanoyl, n-C16:0)  (cytosol)
   Genes: A1U5_RS22950

61. 1-hexadecanoyl-sn-glycerol 3-phosphate O-acyltransferase (n-C16:0), EC 2.3.1.51
   1-hexadecanoyl-sn-glycerol 3-phosphate + Palmitoyl-ACP (n-C16:0ACP) -> acyl carrier protein + 1,2-dihexadecanoyl-sn-glycerol 3-phosphate  (cytosol)
   Genes: A1U5_RS05605 or WP_000965711.1

62. Lysophospholipase L1 (2-acylglycerophosphotidate, n-C16:0), EC 3.1.1.5
   1-hexadecanoyl-sn-glycerol 3-phosphate + H2O -> Glycerol 3-phosphate + H+ + Hexadecanoate (n-C16:0)  (cytosol)
   Genes: A1U5_RS01640 or WP_001560193.1

63. glycerol-3-phosphate acyltransferase (C16:1), EC 2.3.1.15
   Glycerol 3-phosphate + cis-hexadec-9-enoyl-[acyl-carrier protein] (n-C16:1) -> 1-hexadec-9-enoyl-sn-glycerol 3-phosphate + acyl carrier protein  (cytosol)
   Genes: (A1U5_RS00525 or WP_001272796.1) or (A1U5_RS16500 and A1U5_RS05400)

64. 1-hexadec-7-enoyl-sn-glycerol 3-phosphate O-acyltransferase (n-C16:1), EC 2.3.1.51
   1-hexadec-9-enoyl-sn-glycerol 3-phosphate + cis-hexadec-9-enoyl-[acyl-carrier protein] (n-C16:1) -> acyl carrier protein + 1,2-dihexadec-9-enoyl-sn-glycerol 3-phosphate  (cytosol)
   Genes: WP_000965711.1 or A1U5_RS05605

65. CDP-diacylglycerol synthetase (n-C16:1), EC 2.7.7.41
   CTP + H+ + 1,2-dihexadec-9-enoyl-sn-glycerol 3-phosphate -> CDP-1,2-dihexadec-9-enoylglycerol + Diphosphate  (cytosol)
   Genes: A1U5_RS14925 or WP_000922437.1 or A1U5_RS21040

66. CDP-Diacylglycerol pyrophostatase (n-C16:1), EC 3.6.1.26
   CDP-1,2-dihexadec-9-enoylglycerol + H2O -> CMP + 2 H+ + 1,2-dihexadec-9-enoyl-sn-glycerol 3-phosphate  (cytosol)
   Genes: A1U5_RS01180 or WP_000708998.1

67. Phosphatidylglycerol synthase (n-C16:1), EC 2.7.8.5
   CDP-1,2-dihexadec-9-enoylglycerol + Glycerol 3-phosphate -> CMP + H+ + Phosphatidylglycerophosphate (dihexadec-9-enoyl, n-C16:1)  (cytosol)
   Genes: WP_001160187.1 or A1U5_RS14930 or A1U5_RS12550

68. phosphatidylglycerol phosphate phosphatase (n-C16:1), EC 3.1.3.27
   H2O + Phosphatidylglycerophosphate (dihexadec-9-enoyl, n-C16:1) -> Phosphatidylglycerol (dihexadec-9-enoyl, n-C16:1) + phosphate  (cytosol)
   Genes: (WP_000154043.1 or A1U5_RS19820) or (WP_001256550.1 or A1U5_RS15660)

69. Phosphatidylserine syntase (n-C16:1), EC 2.7.8.8
   CDP-1,2-dihexadec-9-enoylglycerol + L-serine -> CMP + H+ + phosphatidylserine (dihexadec-9-enoyl, n-C16:1)  (cytosol)
   Genes: A1U5_RS08665

70. Phosphatidylserine decarboxylase (n-C16:1), EC 4.1.1.65
   H+ + phosphatidylserine (dihexadec-9-enoyl, n-C16:1) -> CO2 + phosphatidylethanolamine (dihexadec-9enoyl, n-C16:1)  (cytosol)
   Genes: A1U5_RS22950

71. Lysophospholipase L1 (2-acylglycerophosphotidate, n-C16:1), EC 3.1.1.5
   1-hexadec-9-enoyl-sn-glycerol 3-phosphate + H2O -> Glycerol 3-phosphate + H+ + Hexadecenoate (n-C16:1)  (cytosol)
   Genes: WP_001560193.1 or A1U5_RS01640

72. glycerol-3-phosphate acyltransferase (C18:0), EC 2.3.1.15
   Glycerol 3-phosphate + Octadecanoyl-ACP (n-C18:0ACP) -> 1-octadecanoyl-sn-glycerol 3-phosphate + acyl carrier protein  (cytosol)
   Genes: (A1U5_RS00525 or WP_001272796.1) or (A1U5_RS05400 and A1U5_RS16500)

73. stearoyl-1-acylglycerol-3-phosphate O-acyltransferase, EC 2.3.1.51
   1-octadecanoyl-sn-glycerol 3-phosphate + Stearoyl-CoA (n-C18:0CoA) -> CoA + 1,2-dioctadecanoyl-sn-glycerol 3-phosphate  (cytosol)
   Genes: A1U5_RS05605 or WP_000965711.1

74. CDP-diacylglycerol synthetase (n-C18:0), EC 2.7.7.41
   CTP + H+ + 1,2-dioctadecanoyl-sn-glycerol 3-phosphate -> CDP-1,2-dioctadecanoylglycerol + Diphosphate  (cytosol)
   Genes: A1U5_RS14925 or WP_000922437.1 or A1U5_RS21040

75. CDP-Diacylglycerol pyrophostatase (n-C18:0), EC 3.6.1.26
   CDP-1,2-dioctadecanoylglycerol + H2O -> CMP + 2 H+ + 1,2-dioctadecanoyl-sn-glycerol 3-phosphate  (cytosol)
   Genes: A1U5_RS01180 or WP_000708998.1

76. Phosphatidylglycerol synthase (n-C18:0), EC 2.7.8.5
   CDP-1,2-dioctadecanoylglycerol + Glycerol 3-phosphate -> CMP + H+ + Phosphatidylglycerophosphate (dioctadecanoyl, n-C18:0)  (cytosol)
   Genes: A1U5_RS12550 or A1U5_RS14930 or WP_001160187.1

77. phosphatidylglycerol phosphate phosphatase (n-C18:0), EC 3.1.3.27
   H2O + Phosphatidylglycerophosphate (dioctadecanoyl, n-C18:0) -> Phosphatidylglycerol (dioctadecanoyl, n-C18:0) + phosphate  (cytosol)
   Genes: (A1U5_RS19820 or WP_000154043.1) or (WP_001256550.1 or A1U5_RS15660)

78. Phosphatidylserine syntase (n-C18:0), EC 2.7.8.8
   CDP-1,2-dioctadecanoylglycerol + L-serine -> CMP + H+ + phosphatidylserine (dioctadecanoyl, n-C18:0)  (cytosol)
   Genes: A1U5_RS08665

79. Phosphatidylserine decarboxylase (n-C18:0), EC 4.1.1.65
   H+ + phosphatidylserine (dioctadecanoyl, n-C18:0) -> CO2 + phosphatidylethanolamine (dioctadecanoyl, n-C18:0)  (cytosol)
   Genes: A1U5_RS22950

80. 1-octadecanoyl-sn-glycerol 3-phosphate O-acyltransferase (n-C18:0), EC 2.3.1.51
   1-octadecanoyl-sn-glycerol 3-phosphate + Octadecanoyl-ACP (n-C18:0ACP) -> acyl carrier protein + 1,2-dioctadecanoyl-sn-glycerol 3-phosphate  (cytosol)
   Genes: WP_000965711.1 or A1U5_RS05605

81. Lysophospholipase L1 (2-acylglycerophosphotidate, n-C18:0), EC 3.1.1.5
   1-octadecanoyl-sn-glycerol 3-phosphate + H2O -> Glycerol 3-phosphate + H+ + octadecanoate (n-C18:0)  (cytosol)
   Genes: A1U5_RS01640 or WP_001560193.1

82. glycerol-3-phosphate acyltransferase (C18:1), EC 2.3.1.15
   Glycerol 3-phosphate + cis-octadec-11-enoyl-[acyl-carrier protein] (n-C18:1) -> 1-octadec-11-enoyl-sn-glycerol 3-phosphate + acyl carrier protein  (cytosol)
   Genes: (WP_001272796.1 or A1U5_RS00525) or (A1U5_RS05400 and A1U5_RS16500)

83. 1-octadec-7-enoyl-sn-glycerol 3-phosphate O-acyltransferase (n-C18:1), EC 2.3.1.51
   1-octadec-11-enoyl-sn-glycerol 3-phosphate + cis-octadec-11-enoyl-[acyl-carrier protein] (n-C18:1) -> acyl carrier protein + 1,2-dioctadec-11-enoyl-sn-glycerol 3-phosphate  (cytosol)
   Genes: WP_000965711.1 or A1U5_RS05605

84. CDP-diacylglycerol synthetase (n-C18:1), EC 2.7.7.41
   CTP + H+ + 1,2-dioctadec-11-enoyl-sn-glycerol 3-phosphate -> CDP-1,2-dioctadec-11-enoylglycerol + Diphosphate  (cytosol)
   Genes: A1U5_RS21040 or A1U5_RS14925 or WP_000922437.1

85. CDP-Diacylglycerol pyrophostatase (n-C18:1), EC 3.6.1.26
   CDP-1,2-dioctadec-11-enoylglycerol + H2O -> CMP + 2 H+ + 1,2-dioctadec-11-enoyl-sn-glycerol 3-phosphate  (cytosol)
   Genes: A1U5_RS01180 or WP_000708998.1

86. Phosphatidylglycerol synthase (n-C18:1), EC 2.7.8.5
   CDP-1,2-dioctadec-11-enoylglycerol + Glycerol 3-phosphate -> CMP + H+ + Phosphatidylglycerophosphate (dioctadec-11-enoyl, n-C18:1)  (cytosol)
   Genes: A1U5_RS12550 or A1U5_RS14930 or WP_001160187.1

87. phosphatidylglycerol phosphate phosphatase (n-C18:1), EC 3.1.3.27
   H2O + Phosphatidylglycerophosphate (dioctadec-11-enoyl, n-C18:1) -> Phosphatidylglycerol (dioctadec-11-enoyl, n-C18:1) + phosphate  (cytosol)
   Genes: (A1U5_RS19820 or WP_000154043.1) or (WP_001256550.1 or A1U5_RS15660)

88. Phosphatidylserine syntase (n-C18:1), EC 2.7.8.8
   CDP-1,2-dioctadec-11-enoylglycerol + L-serine -> CMP + H+ + phosphatidylserine (dioctadec-11-enoyl, n-C18:1)  (cytosol)
   Genes: A1U5_RS08665

89. Phosphatidylserine decarboxylase (n-C18:1), EC 4.1.1.65
   H+ + phosphatidylserine (dioctadec-11-enoyl, n-C18:1) -> CO2 + phosphatidylethanolamine (dioctadec-11-enoyl, n-C18:1)  (cytosol)
   Genes: A1U5_RS22950

90. Lysophospholipase L1 (2-acylglycerophosphotidate, n-C18:1), EC 3.1.1.5
   1-octadec-11-enoyl-sn-glycerol 3-phosphate + H2O -> Glycerol 3-phosphate + H+ + octadecenoate (n-C18:1)  (cytosol)
   Genes: A1U5_RS01640 or WP_001560193.1

91. anteisopentadecanoyl-glycerol-3-phosphate O-acyltransferase, EC 2.3.1.15
   fa4coa,Anteiso-C15:0 CoA Anteisopentadecanoyl-CoA + Glycerol 3-phosphate + H+ -> 1-anteisopentadecanoyl-sn-glycerol 3-phosphate (12-methyl-tetradecanoyl, anteiso-C15) + CoA  (cytosol)
   Genes: (WP_001272796.1 or A1U5_RS00525) or (A1U5_RS05400 and A1U5_RS16500)

92. anteisopentadecanoyl-1-acylglycerol-3-phosphate O-acyltransferase, EC 2.3.1.51
   1-anteisopentadecanoyl-sn-glycerol 3-phosphate (12-methyl-tetradecanoyl, anteiso-C15) + fa4coa,Anteiso-C15:0 CoA Anteisopentadecanoyl-CoA -> CoA + H+ + 1,2-dianteisopentadecanoyl-sn-glycerol 3-phosphate (12-methyl-tetradecanoyl, anteiso-C15)  (cytosol)
   Genes: WP_000965711.1 or A1U5_RS05605

93. anteisopentadecanoyl-phosphatidate cytidylyltransferase, EC 2.7.7.41
   CTP + H+ + 1,2-dianteisopentadecanoyl-sn-glycerol 3-phosphate (12-methyl-tetradecanoyl, anteiso-C15) -> CDP-1,2-dianteisopentadecanoylglycerol (12-methyl-tetradecanoyl, anteiso-C15) + Diphosphate  (cytosol)
   Genes: A1U5_RS14925 or WP_000922437.1 or A1U5_RS21040

94. anteisopentadecanoyl-CDPdiacylglycerolsn-glycerol-3-phosphate 3-phosphatidyltransferase, EC 2.7.8.5
   CDP-1,2-dianteisopentadecanoylglycerol (12-methyl-tetradecanoyl, anteiso-C15) + Glycerol 3-phosphate -> CMP + H+ + Phosphatidylglycerophosphate (12-methyl-tetradecanoyl, anteiso-C15)  (cytosol)
   Genes: A1U5_RS12550 or A1U5_RS14930 or WP_001160187.1

95. anteisopentadecanoyl-Phosphatidylglycerophosphate phosphohydrolase, EC 3.1.3.27
   H2O + Phosphatidylglycerophosphate (12-methyl-tetradecanoyl, anteiso-C15) -> Phosphatidylglycerol (12-methyl-tetradecanoyl, anteiso-C15) + phosphate  (cytosol)
   Genes: (A1U5_RS19820 or WP_000154043.1) or (A1U5_RS15660 or WP_001256550.1)

96. anteisopentadecanoyl-CDPdiacylglycerol-serine O-phosphatidyltransferase, EC 2.7.8.8
   CDP-1,2-dianteisopentadecanoylglycerol (12-methyl-tetradecanoyl, anteiso-C15) + L-serine -> CMP + H+ + Phosphatidylserine (12-methyl-tetradecanoyl, anteiso-C15)  (cytosol)
   Genes: A1U5_RS08665

97. anteisopentadecanoyl-phosphatidylserine decarboxylase, EC 4.1.1.65
   H+ + Phosphatidylserine (12-methyl-tetradecanoyl, anteiso-C15) -> CO2 + Phosphatidylethanolamine (12-methyl-tetradecanoyl, anteiso-C15)  (cytosol)
   Genes: A1U5_RS22950

98. anteisoheptadecanoyl-glycerol-3-phosphate O-acyltransferase, EC 2.3.1.15
   fa12coa,Anteiso-C17:0 CoA Anteisoheptadecanoyl-CoA + Glycerol 3-phosphate -> 1-anteisoheptadecanoyl-sn-glycerol 3-phosphate (14-methyl-hexadecanoyl, anteiso-C17) + CoA  (cytosol)
   Genes: (A1U5_RS00525 or WP_001272796.1) or (A1U5_RS16500 and A1U5_RS05400)

99. anteisoheptadecanoyl-1-acylglycerol-3-phosphate O-acyltransferase, EC 2.3.1.51
   1-anteisoheptadecanoyl-sn-glycerol 3-phosphate (14-methyl-hexadecanoyl, anteiso-C17) + fa12coa,Anteiso-C17:0 CoA Anteisoheptadecanoyl-CoA -> CoA + 1,2-dianteisoheptadecanoyl-sn-glycerol 3-phosphate (14-methyl-hexadecanoyl, anteiso-C17)  (cytosol)
   Genes: A1U5_RS05605 or WP_000965711.1

100. anteisoheptadecanoyl-phosphatidate cytidylyltransferase, EC 2.7.7.41
   CTP + H+ + 1,2-dianteisoheptadecanoyl-sn-glycerol 3-phosphate (14-methyl-hexadecanoyl, anteiso-C17) -> CDP-1,2-dianteisoheptadecanoylglycerol (14-methyl-hexadecanoyl, anteiso-C17) + Diphosphate  (cytosol)
   Genes: WP_000922437.1 or A1U5_RS14925 or A1U5_RS21040

101. anteisoheptadecanoyl-CDPdiacylglycerolsn-glycerol-3-phosphate 3-phosphatidyltransferase, EC 2.7.8.5
   CDP-1,2-dianteisoheptadecanoylglycerol (14-methyl-hexadecanoyl, anteiso-C17) + Glycerol 3-phosphate -> CMP + H+ + Phosphatidylglycerophosphate (14-methyl-hexadecanoyl, anteiso-C17)  (cytosol)
   Genes: A1U5_RS12550 or A1U5_RS14930 or WP_001160187.1

102. anteisoheptadecanoyl-Phosphatidylglycerophosphate phosphohydrolase, EC 3.1.3.27
   H2O + Phosphatidylglycerophosphate (14-methyl-hexadecanoyl, anteiso-C17) -> Phosphatidylglycerol (14-methyl-hexadecanoyl, anteiso-C17) + phosphate  (cytosol)
   Genes: (WP_000154043.1 or A1U5_RS19820) or (A1U5_RS15660 or WP_001256550.1)

103. anteisoheptadecanoyl-CDPdiacylglycerol-serine O-phosphatidyltransferase, EC 2.7.8.8
   CDP-1,2-dianteisoheptadecanoylglycerol (14-methyl-hexadecanoyl, anteiso-C17) + L-serine -> CMP + H+ + Phosphatidylserine (14-methyl-hexadecanoyl, anteiso-C17)  (cytosol)
   Genes: A1U5_RS08665

104. anteisoheptadecanoyl-phosphatidylserine decarboxylase, EC 4.1.1.65
   H+ + Phosphatidylserine (14-methyl-hexadecanoyl, anteiso-C17) -> CO2 + Phosphatidylethanolamine (14-methyl-hexadecanoyl, anteiso-C17)  (cytosol)
   Genes: A1U5_RS22950

105. isotetradecanoyl-glycerol-3-phosphate O-acyltransferase, EC 2.3.1.15
   Glycerol 3-phosphate + H+ + fa1coa,Iso-C14:0 CoA Isotetradecanoyl-CoA -> 1-isotetradecanoyl-sn-glycerol 3-phosphate (12-methyl-tridecanoyl, iso-C14) + CoA  (cytosol)
   Genes: (WP_001272796.1 or A1U5_RS00525) or (A1U5_RS16500 and A1U5_RS05400)

Subsystem: Glycerophospholipid metabolism